Fatty acid elongation in Bifidobacterium asteroides PRL2011
Subsystem of KBase model GCF_000304215.1, a genome-scale metabolic model of Bifidobacterium asteroides PRL2011. It holds 6 reactions and 2 genes.
The model file names no subsystems; reactions are grouped by the subsystem or pathway that their identifiers have in BiGG, VMH, KEGG or MetaCyc, so a group may be only a fragment of its pathway.

- NAD + (S)-3-Hydroxyhexadecanoyl-CoA <=> NADH + H+ + 3-Oxopalmitoyl-CoA in the cytosol. (S)-3-Hydroxyhexadecanoyl-CoA:NAD+ oxidoreductase (EC 1.1.1.211, 1.1.1.35), encoded by BAST_RS08180 and BAST_RS08270.
- NAD + (S)-3-Hydroxytetradecanoyl-CoA <=> NADH + H+ + 3-Oxotetradecanoyl-CoA in the cytosol. (S)-3-Hydroxytetradecanoyl-CoA:NAD+ oxidoreductase (EC 1.1.1.211, 1.1.1.35), encoded by BAST_RS08180 and BAST_RS08270.
- NAD + (S)-Hydroxydecanoyl-CoA <=> NADH + H+ + 3-Oxodecanoyl-CoA in the cytosol. (S)-Hydroxydecanoyl-CoA:NAD+ oxidoreductase (EC 1.1.1.211, 1.1.1.35), encoded by BAST_RS08180 and BAST_RS08270.
- NAD + (S)-Hydroxyhexanoyl-CoA <=> NADH + H+ + 3-Oxohexanoyl-CoA in the cytosol. (S)-Hydroxyhexanoyl-CoA:NAD+ oxidoreductase (EC 1.1.1.211, 1.1.1.35), encoded by BAST_RS08180 and BAST_RS08270.
- NAD + (S)-3-Hydroxydodecanoyl-CoA <=> NADH + H+ + 3-Oxododecanoyl-CoA in the cytosol. (S)-3-Hydroxydodecanoyl-CoA:NAD+ oxidoreductase (EC 1.1.1.211, 1.1.1.35), encoded by BAST_RS08180 and BAST_RS08270.
- NAD + (S)-Hydroxyoctanoyl-CoA <=> NADH + H+ + 3-Oxooctanoyl-CoA in the cytosol. (S)-Hydroxyoctanoyl-CoA:NAD+ oxidoreductase (EC 1.1.1.211, 1.1.1.35), encoded by BAST_RS08180 and BAST_RS08270.

Genes: BAST_RS08180, BAST_RS08270